One subsystem of GCA_014131695.1 (dienerlab/2026_strain_course), a genome-scale metabolic model of an organism or community that the file does not name: 37 reactions and 17 genes.

reaction | equation | compartment | EC | gene rule | PMID
2-phospho-D-glycerate hydro-lyase (phosphoenolpyruvate-forming) | 2-Phospho-D-glycerate ⇌ H2O + Phosphoenolpyruvate | cytosol | 4.2.1.11 | CP036346_1_1397 or CP036346_1_1679 | -
ATP:pyruvate 2-O-phosphotransferase | H+ + ADP + Phosphoenolpyruvate → Pyruvate + ATP | cytosol | 2.7.1.40 | CP036346_1_1028 or CP036346_1_991 | -
GTP:pyruvate 2-O-phosphotransferase | H+ + Phosphoenolpyruvate + GDP → Pyruvate + GTP | cytosol | 2.7.1.40 | CP036346_1_1028 or CP036346_1_991 | -
CTP:pyruvate 2-O-phosphotransferase | H+ + Phosphoenolpyruvate + CDP → Pyruvate + CTP | cytosol | 2.7.1.40 | CP036346_1_1028 or CP036346_1_991 | -
CTP:D-fructose-6-phosphate 1-phosphotransferase | CTP + D-fructose-6-phosphate → H+ + CDP + D-fructose-1,6-bisphosphate | cytosol | 2.7.1.11 | CP036346_1_1370 or CP036346_1_2901 or CP036346_1_910 or CP036346_1_990 | -
D-fructose-1,6-bisphosphate D-glyceraldehyde-3-phosphate-lyase (glycerone-phosphate-forming) | D-fructose-1,6-bisphosphate ⇌ Glycerone-phosphate + Glyceraldehyde3-phosphate | cytosol | 4.1.2.13 | CP036346_1_339 or CP036346_1_892 | -
D-glyceraldehyde-3-phosphate aldose-ketose-isomerase | Glyceraldehyde3-phosphate ⇌ Glycerone-phosphate | cytosol | 5.3.1.1 | CP036346_1_2758 | -
Sedoheptulose 1,7-bisphosphate D-glyceraldehyde-3-phosphate-lyase | Sedoheptulose 1,7-bisphosphate ⇌ Glycerone-phosphate + D-Erythrose4-phosphate | cytosol | 4.1.2.13 | CP036346_1_339 or CP036346_1_892 | -
D-Fructose 1-phosphate D-glyceraldehyde-3-phosphate-lyase | D-fructose-1-phosphate ⇌ Glycerone-phosphate + D-Glyceraldehyde | cytosol | 4.1.2.13 | CP036346_1_339 or CP036346_1_892 | -
beta-D-fructose-1,6-bisphosphate D-glyceraldehyde-3-phosphate-lyase (glycerone-phosphate-forming) | 1,6-di-O-phosphonato-beta-D-fructofuranose ⇌ Glycerone-phosphate + Glyceraldehyde3-phosphate | cytosol | 4.1.2.13 | CP036346_1_339 or CP036346_1_892 | -
D-glyceraldehyde 3-phosphate:NADP+ oxidoreductase | H2O + NADP + Glyceraldehyde3-phosphate → 2 H+ + NADPH + 3-Phosphoglycerate | cytosol | 1.2.1.9 | - | -
ATP:3-phospho-D-glycerate 1-phosphotransferase | ATP + 3-Phosphoglycerate ⇌ ADP + 1,3-Bisphospho-D-glycerate | cytosol | 2.7.2.3 | CP036346_1_2759 | -
D-Glyceraldehyde-3-phosphate:NAD+ oxidoreductase(phosphorylating) | Phosphate + NAD + Glyceraldehyde3-phosphate ⇌ H+ + NADH + 1,3-Bisphospho-D-glycerate | cytosol | 1.2.1.12 | CP036346_1_478 | -
2-Phospho-D-glycerate 2,3-phosphomutase | 2-Phospho-D-glycerate ⇌ 3-Phosphoglycerate | cytosol | 5.4.2.12 | CP036346_1_1157 or CP036346_1_906 | -
CTP:Sedoheptulose 7-phosphate 1-phosphotransferase | CTP + Sedoheptulose7-phosphate → H+ + CDP + Sedoheptulose 1,7-bisphosphate | cytosol | 2.7.1.11 | CP036346_1_1370 or CP036346_1_2901 or CP036346_1_910 or CP036346_1_990 | -
CTP:D-Tagatose 6-phosphate 1-phosphotransferase | CTP + D-Tagatose 6-phosphate → H+ + CDP + D-Tagatose 1,6-biphosphate | cytosol | 2.7.1.11 | CP036346_1_1370 or CP036346_1_2901 or CP036346_1_910 or CP036346_1_990 | -
CTP:D-fructose-6-phosphate 1-phosphotransferase | CTP + 6-O-phosphonato-beta-D-fructofuranose → H+ + CDP + 1,6-di-O-phosphonato-beta-D-fructofuranose | cytosol | 2.7.1.11 | CP036346_1_1370 or CP036346_1_2901 or CP036346_1_910 or CP036346_1_990 | -
UTP:pyruvate 2-O-phosphotransferase | H+ + UDP + Phosphoenolpyruvate → Pyruvate + UTP | cytosol | 2.7.1.40 | CP036346_1_1028 or CP036346_1_991 | -
UTP:D-fructose-6-phosphate 1-phosphotransferase | UTP + D-fructose-6-phosphate → H+ + UDP + D-fructose-1,6-bisphosphate | cytosol | 2.7.1.11 | CP036346_1_1370 or CP036346_1_2901 or CP036346_1_910 or CP036346_1_990 | -
UTP:Sedoheptulose 7-phosphate 1-phosphotransferase | UTP + Sedoheptulose7-phosphate → H+ + UDP + Sedoheptulose 1,7-bisphosphate | cytosol | 2.7.1.11 | CP036346_1_1370 or CP036346_1_2901 or CP036346_1_910 or CP036346_1_990 | -
UTP:D-Tagatose 6-phosphate 1-phosphotransferase | UTP + D-Tagatose 6-phosphate → H+ + UDP + D-Tagatose 1,6-biphosphate | cytosol | 2.7.1.11 | CP036346_1_1370 or CP036346_1_2901 or CP036346_1_910 or CP036346_1_990 | -
UTP:D-fructose-6-phosphate 1-phosphotransferase | UTP + 6-O-phosphonato-beta-D-fructofuranose → H+ + UDP + 1,6-di-O-phosphonato-beta-D-fructofuranose | cytosol | 2.7.1.11 | CP036346_1_1370 or CP036346_1_2901 or CP036346_1_910 or CP036346_1_990 | -
ITP:pyruvate 2-O-phosphotransferase | H+ + Phosphoenolpyruvate + IDP → Pyruvate + ITP | cytosol | 2.7.1.40 | CP036346_1_1028 or CP036346_1_991 | -
ITP:D-fructose-6-phosphate 1-phosphotransferase | ITP + D-fructose-6-phosphate → H+ + IDP + D-fructose-1,6-bisphosphate | cytosol | 2.7.1.11 | CP036346_1_1370 or CP036346_1_2901 or CP036346_1_910 or CP036346_1_990 | -
ITP:Sedoheptulose 7-phosphate 1-phosphotransferase | ITP + Sedoheptulose7-phosphate → H+ + IDP + Sedoheptulose 1,7-bisphosphate | cytosol | 2.7.1.11 | CP036346_1_1370 or CP036346_1_2901 or CP036346_1_910 or CP036346_1_990 | -
ITP:D-Tagatose 6-phosphate 1-phosphotransferase | ITP + D-Tagatose 6-phosphate → H+ + IDP + D-Tagatose 1,6-biphosphate | cytosol | 2.7.1.11 | CP036346_1_1370 or CP036346_1_2901 or CP036346_1_910 or CP036346_1_990 | -
ITP:D-fructose-6-phosphate 1-phosphotransferase | ITP + 6-O-phosphonato-beta-D-fructofuranose → H+ + IDP + 1,6-di-O-phosphonato-beta-D-fructofuranose | cytosol | 2.7.1.11 | CP036346_1_1370 or CP036346_1_2901 or CP036346_1_910 or CP036346_1_990 | -
dATP:pyruvate 2-O-phosphotransferase | H+ + Phosphoenolpyruvate + dADP → Pyruvate + dATP | cytosol | 2.7.1.40 | CP036346_1_1028 or CP036346_1_991 | -
dGTP:pyruvate 2-O-phosphotransferase | H+ + Phosphoenolpyruvate + dGDP → Pyruvate + dGTP | cytosol | 2.7.1.40 | CP036346_1_1028 or CP036346_1_991 | -
NTP:pyruvate O2-phosphotransferase | H+ + Phosphoenolpyruvate + NDP → Pyruvate + NTP | cytosol | 2.7.1.40 | CP036346_1_1028 or CP036346_1_991 | -
ATP:D-fructose-6-phosphate 1-phosphotransferase | ATP + D-fructose-6-phosphate → H+ + ADP + D-fructose-1,6-bisphosphate | cytosol | 2.7.1.11 | CP036346_1_1370 or CP036346_1_2901 or CP036346_1_910 or CP036346_1_990 | -
diphosphate:D-fructose-6-phosphate 1-phosphotransferase | PPi + D-fructose-6-phosphate → Phosphate + H+ + D-fructose-1,6-bisphosphate | cytosol | 2.7.1.90 | CP036346_1_1093 or CP036346_1_1370 or CP036346_1_2901 or CP036346_1_2941 or CP036346_1_990 | -
ATP:Sedoheptulose 7-phosphate 1-phosphotransferase | ATP + Sedoheptulose7-phosphate → H+ + ADP + Sedoheptulose 1,7-bisphosphate | cytosol | 2.7.1.11 | CP036346_1_1370 or CP036346_1_2901 or CP036346_1_910 or CP036346_1_990 | -
ATP:D-tagatose-6-phosphate 1-phosphotransferase | ATP + D-Tagatose 6-phosphate → H+ + ADP + D-Tagatose 1,6-biphosphate | cytosol | 2.7.1.11 | CP036346_1_1370 or CP036346_1_2901 or CP036346_1_910 or CP036346_1_990 | -
3-Phospho-D-erythronate hydro-lyase | 3-Phospho-D-erythronate ⇌ H2O + Phosphoenol-4-deoxy-3-tetrulosonate | cytosol | 4.2.1.11 | CP036346_1_1397 or CP036346_1_1679 | -
diphosphate:beta-D-fructose-6-phosphate 1-phosphotransferase | PPi + 6-O-phosphonato-beta-D-fructofuranose → Phosphate + H+ + 1,6-di-O-phosphonato-beta-D-fructofuranose | cytosol | 2.7.1.90 | CP036346_1_1093 or CP036346_1_1370 or CP036346_1_2901 or CP036346_1_2941 or CP036346_1_990 | -
ATP:D-fructose-6-phosphate 1-phosphotransferase | ATP + 6-O-phosphonato-beta-D-fructofuranose → H+ + ADP + 1,6-di-O-phosphonato-beta-D-fructofuranose | cytosol | 2.7.1.11 | CP036346_1_1370 or CP036346_1_2901 or CP036346_1_910 or CP036346_1_990 | -

Subsystem: glycolysis IV (plant cytosol)